Cardiolipin Biosynthesis CL(i-13:0/14:0/18:0/25:0) (PW233111)

Organism: Homo sapiens
Category: Metabolic

Summary:
Cardiolipin (CL) is an important component of the inner mitochondrial membrane where it constitutes about 20% of the total lipid composition. It is essential for the optimal function of numerous enzymes that are involved in mitochondrial energy metabolism (Wikipedia). Cardiolipin biosynthesis occurs mainly in the mitochondria, but there also exists an alternative synthesis route for CDP-diacylglycerol that takes place in the endoplasmic reticulum. This second route may supplement this pathway. All membrane-localized enzymes are coloured dark green in the image. First, dihydroxyacetone phosphate (or glycerone phosphate) from glycolysis is used by the cytosolic enzyme glycerol-3-phosphate dehydrogenase [NAD(+)] to synthesize sn-glycerol 3-phosphate. Second, the mitochondrial outer membrane enzyme glycerol-3-phosphate acyltransferase esterifies an acyl-group to the sn-1 position of sn-glycerol 3-phosphate to form 1-acyl-sn-glycerol 3-phosphate (lysophosphatidic acid or LPA). Third, the enzyme 1-acyl-sn-glycerol-3-phosphate acyltransferase converts LPA into phosphatidic acid (PA or 1,2-diacyl-sn-glycerol 3-phosphate) by esterifying an acyl-group to the sn-2 position of the glycerol backbone. PA is then transferred to the inner mitochondrial membrane to continue cardiolipin synthesis. Fourth, magnesium-dependent phosphatidate cytidylyltransferase catalyzes the conversion of PA into CDP-diacylglycerol. Fifth, CDP-diacylglycerol--glycerol-3-phosphate 3-phosphatidyltransferase synthesizes phosphatidylglycerophosphate (PGP). Sixth, phosphatidylglycerophosphatase and protein-tyrosine phosphatase dephosphorylates PGP to form phosphatidylglycerol (PG). Last, cardiolipin synthase catalyzes the synthesis of cardiolipin by transferring a phosphatidyl group from a second CDP-diacylglycerol to PG. It requires a divalent metal cation cofactor.

Reactions among these elements:
1. Dihydroxyacetone phosphate + NADH => Glycerol 3-phosphate + NAD; enzyme: Glycerol-3-phosphate dehydrogenase [NAD(+)], cytoplasmic (GPD1)
2. Isotridecanoyl-CoA + Glycerol 3-phosphate => Coenzyme A + LysoPA(i-13:0/0:0); enzyme: Glycerol-3-phosphate acyltransferase (GPAM)

Proteins:
Glycerol-3-phosphate dehydrogenase [NAD(+)], cytoplasmic (GPD1, P21695); 1-Acyl-sn-glycerol-3-phosphate acyltransferase epsilon (AGPAT5, Q9NUQ2); Phosphatidate cytidylyltransferase 2 (CDS2, O95674); CDP-diacylglycerol--glycerol-3-phosphate 3-phosphatidyltransferase, mitochondrial (PGS1, Q32NB8); Phosphatidylglycerophosphatase and protein-tyrosine phosphatase 1 (PTPMT1, Q8WUK0); Cardiolipin synthase (CRLS1, Q9UJA2); Glycerol-3-phosphate acyltransferase

Genes in the diagram:
GPAM

Metabolites:
CDP-DG(18:0/25:0); Coenzyme A; Cytidine monophosphate; Cytidine triphosphate; Dihydroxyacetone phosphate; Glycerol 3-phosphate; Hydrogen Ion; Isotridecanoyl-CoA; LysoPA(i-13:0/0:0); NAD; NADH; PG(16:0/16:0); Phosphate; Pyrophosphate; Tetradecanoyl-CoA ; Water

References:
PMID 16678169, PMID 21173190, PMID 22409430, PMID 18238778, PMID 16460752